A KEGG organism pathway
Organism: Mycobacterium cookii (Prokaryotes > Bacteria > Actinomycetota > Mycobacterium) (part 1 of 3)
Derived from the reference map by orthology, which does not show that the pathway is active here.

Reaction sequence 1
(1) beta-D-Glucose 6-phosphate <=> D-Glucono-1,5-lactone 6-phosphate. beta-D-Glucose 6-phosphate + NADP+ <=> D-Glucono-1,5-lactone 6-phosphate + NADPH + H+ (R02736, EC 1.1.1.363, 1.1.1.49). Catalysed by glucose-6-phosphate 1-dehydrogenase: zwf2 (MCOO_04900), zwf (MCOO_05160), zwf1 (MCOO_20110). Alternatively: beta-D-Glucose 6-phosphate + NAD+ <=> D-Glucono-1,5-lactone 6-phosphate + NADH + H+ (R10907, EC 1.1.1.363). Catalysed by glucose-6-phosphate 1-dehydrogenase: zwf2, zwf, zwf1.
(2) D-Glucono-1,5-lactone 6-phosphate <=> 6-Phospho-D-gluconate. D-Glucono-1,5-lactone 6-phosphate + H2O <=> 6-Phospho-D-gluconate (R02035, EC 3.1.1.31). Catalysed by 6-phosphogluconolactonase: pgl (MCOO_04880).
(3) 6-Phospho-D-gluconate <=> D-Ribulose 5-phosphate. 6-Phospho-D-gluconate + NADP+ <=> D-Ribulose 5-phosphate + CO2 + NADPH + H+ (R01528, EC 1.1.1.44). Catalysed by 6-phosphogluconate dehydrogenase: gnd (MCOO_09040), gnd2 (MCOO_20100). Alternatively: 6-Phospho-D-gluconate + NAD+ <=> D-Ribulose 5-phosphate + CO2 + NADH + H+ (R10221, EC 1.1.1.343). Catalysed by 6-phosphogluconate dehydrogenase: gnd, gnd2.
(4) D-Ribulose 5-phosphate <=> D-Xylulose 5-phosphate (R01529, EC 5.1.3.1). Catalysed by ribulose-phosphate 3-epimerase: rpe (MCOO_04570).
(5) From the product of step 3: D-Ribulose 5-phosphate <=> D-Ribose 5-phosphate. D-Ribose 5-phosphate <=> D-Ribulose 5-phosphate (R01056, EC 5.3.1.6). Catalysed by ribose 5-phosphate isomerase B: rpiB (MCOO_15360).
(6) D-Ribose 5-phosphate + D-Xylulose 5-phosphate <=> Sedoheptulose 7-phosphate + D-Glyceraldehyde 3-phosphate. Sedoheptulose 7-phosphate + D-Glyceraldehyde 3-phosphate <=> D-Ribose 5-phosphate + D-Xylulose 5-phosphate (R01641, EC 2.2.1.1). Catalysed by transketolase: tkt (MCOO_04920).
(7) Sedoheptulose 7-phosphate + D-Glyceraldehyde 3-phosphate <=> D-Erythrose 4-phosphate + D-Fructose 6-phosphate (R08575, EC 2.2.1.2). Catalysed by transaldolase: tal (MCOO_04910).
(8) D-Erythrose 4-phosphate + D-Xylulose 5-phosphate <=> D-Fructose 6-phosphate + D-Glyceraldehyde 3-phosphate. D-Fructose 6-phosphate + D-Glyceraldehyde 3-phosphate <=> D-Erythrose 4-phosphate + D-Xylulose 5-phosphate (R01067, EC 2.2.1.1). Catalysed by transketolase: tkt.
(9) D-Fructose 6-phosphate <=> alpha-D-Glucose 6-phosphate. alpha-D-Glucose 6-phosphate <=> D-Fructose 6-phosphate (R13199, EC 5.3.1.9). Catalysed by glucose-6-phosphate isomerase: pgi (MCOO_22610).
(10) alpha-D-Glucose 6-phosphate <=> beta-D-Glucose 6-phosphate (R02739, EC 5.3.1.9). Catalysed by glucose-6-phosphate isomerase: pgi.

Reaction sequence 2 (genes listed for only part of it)
(1) trans-Cinnamate <=> cis-3-(3-Carboxyethenyl)-3,5-cyclohexadiene-1,2-diol. trans-Cinnamate + Oxygen + NADH + H+ <=> cis-3-(3-Carboxyethenyl)-3,5-cyclohexadiene-1,2-diol + NAD+ (R06783, EC 1.14.12.19). Catalysed by 3-phenylpropionate/trans-cinnamate dioxygenase ferredoxin reductase component: MCOO_09240.
(2) cis-3-(3-Carboxyethenyl)-3,5-cyclohexadiene-1,2-diol <=> trans-2,3-Dihydroxycinnamate. Reaction R06785. No gene is listed for this step.
(3) From the substrate of step 1: trans-Cinnamate => trans-3-Hydroxycinnamate. Reaction R06781. No gene is listed for this step.
(4) trans-3-Hydroxycinnamate <=> trans-2,3-Dihydroxycinnamate. trans-3-Hydroxycinnamate + Oxygen + NADH + H+ <=> trans-2,3-Dihydroxycinnamate + H2O + NAD+ (R06787, EC 1.14.13.127). Catalysed by 3-(3-hydroxy-phenyl)propionate hydroxylase: mhpA_1 (MCOO_01700), mhpA_2 (MCOO_24670), mhpA_3 (MCOO_46620), mhpA_4 (MCOO_46700).
(5) trans-2,3-Dihydroxycinnamate <=> 2-Hydroxy-6-ketononatrienedioate. trans-2,3-Dihydroxycinnamate + Oxygen <=> 2-Hydroxy-6-ketononatrienedioate (R06788, EC 1.13.11.16). Catalysed by 2,3-dihydroxyphenylpropionate 1,2-dioxygenase: mhpB (MCOO_24660).
(6) 2-Hydroxy-6-ketononatrienedioate <=> 2-Hydroxy-2,4-pentadienoate. 2-Hydroxy-6-ketononatrienedioate + H2O <=> 2-Hydroxy-2,4-pentadienoate + Fumarate (R06789, EC 3.7.1.14). Catalysed by 2-hydroxy-6-oxonona-2,4-dienedioate hydrolase: MCOO_24090, MCOO_24680.
(7) 2-Hydroxy-2,4-pentadienoate <=> 4-Hydroxy-2-oxopentanoate. 2-Hydroxy-2,4-pentadienoate + H2O <=> 4-Hydroxy-2-oxopentanoate (R02601, EC 4.2.1.80). Catalysed by 2-keto-4-pentenoate hydratase: MCOO_07690, MCOO_26870, MCOO_46640.
(8) 4-Hydroxy-2-oxopentanoate <=> Acetaldehyde. Acetaldehyde + Pyruvate <=> 4-Hydroxy-2-oxopentanoate (R00750, EC 4.1.3.39). Catalysed by 4-hydroxy 2-oxovalerate aldolase: bphI-2 (MCOO_26850), mhpE (MCOO_46660).
(9) Acetaldehyde <=> Acetyl-CoA. Acetaldehyde + CoA + NAD+ <=> Acetyl-CoA + NADH + H+ (R00228, EC 1.2.1.10). Catalysed by acetaldehyde dehydrogenase: MCOO_26860, mhpF (MCOO_46650).

Reaction sequence 3
(1) Sulfate <=> Adenylyl sulfate. ATP + Sulfate <=> Diphosphate + Adenylyl sulfate (R00529, EC 2.7.7.4). Catalysed by bifunctional enzyme CysN/CysC: cysNC (MCOO_17640), MCOO_19390; sulfate adenylyltransferase subunit 2: cysD_1 (MCOO_17650), MCOO_19380.
(2) Adenylyl sulfate <=> 3'-Phosphoadenylyl sulfate. ATP + Adenylyl sulfate <=> ADP + 3'-Phosphoadenylyl sulfate (R00509, EC 2.7.1.25). Catalysed by bifunctional enzyme CysN/CysC: cysNC, MCOO_19390.
(3) 3'-Phosphoadenylyl sulfate <=> Sulfite. Thioredoxin + 3'-Phosphoadenylyl sulfate <=> Thioredoxin disulfide + Sulfite + Adenosine 3',5'-bisphosphate (R02021, EC 1.8.4.8). Catalysed by phosphoadenosine phosphosulfate reductase: cysH (MCOO_14430).
(4) Sulfite <=> Hydrogen sulfide. Hydrogen sulfide + 6 Oxidized ferredoxin + 3 H2O <=> Sulfite + 6 Reduced ferredoxin + 6 H+ (R00859, EC 1.8.7.1). Catalysed by sulfite reductase (ferredoxin): sir (MCOO_14420).

Reaction sequence 4
(1) Acetyl-CoA <=> Acetyl phosphate. Acetyl-CoA + Orthophosphate <=> CoA + Acetyl phosphate (R00230, EC 2.3.1.8). Catalysed by phosphate acetyltransferase: pta (MCOO_37850).
(2) Acetyl phosphate <=> Acetate. ATP + Acetate <=> ADP + Acetyl phosphate (R00315, EC 2.7.2.1). Catalysed by acetate kinase: ackA (MCOO_37860).

Reaction sequence 5
(1) Phosphoenolpyruvate + CO2 <=> Oxaloacetate. Orthophosphate + Oxaloacetate <=> H2O + Phosphoenolpyruvate + CO2 (R00345, EC 4.1.1.31). Catalysed by phosphoenolpyruvate carboxylase: ppc (MCOO_04850).
(2) Oxaloacetate <=> (S)-Malate. (S)-Malate + NAD+ <=> Oxaloacetate + NADH + H+ (R00342, EC 1.1.1.37). Catalysed by malate dehydrogenase: mdh (MCOO_18420).

Reaction sequence 6 (genes listed for only part of it)
(1) Acetyl-CoA <=> Pyruvate. 2 Reduced ferredoxin + Acetyl-CoA + CO2 + 2 H+ <=> 2 Oxidized ferredoxin + Pyruvate + CoA (R01196, EC 1.2.7.1, 1.2.7.11). Catalysed by 2-oxoglutarate/2-oxoacid ferredoxin oxidoreductase subunit alpha: MCOO_15250; 2-oxoglutarate/2-oxoacid ferredoxin oxidoreductase subunit beta: korB (MCOO_15240); pyruvate-ferredoxin/flavodoxin oxidoreductase: nifJ-1 (MCOO_35600). Alternatively: Pyruvate + CoA + Oxidized flavodoxin <=> Acetyl-CoA + CO2 + Reduced flavodoxin (R10866, EC 1.2.8.1). Catalysed by pyruvate-ferredoxin/flavodoxin oxidoreductase: nifJ-1.
(2) Pyruvate <=> Phosphoenolpyruvate. ATP + Pyruvate + H2O <=> AMP + Phosphoenolpyruvate + Orthophosphate (R00199, EC 2.7.9.2). Catalysed by pyruvate, water dikinase: ppsA_2 (MCOO_35570). Alternatively: ATP + Pyruvate + Orthophosphate <=> AMP + Phosphoenolpyruvate + Diphosphate (R00206, EC 2.7.9.1). Catalysed by pyruvate, orthophosphate dikinase: ppdK (MCOO_20000).
(3) Phosphoenolpyruvate <=> Oxaloacetate. Reaction R00345 (ppc), as in step 1 of reaction sequence 5.
  Alternative to steps 2-3: Pyruvate <=> Oxaloacetate. ATP + Pyruvate + HCO3- <=> ADP + Orthophosphate + Oxaloacetate (R00344, EC 6.4.1.1). Catalysed by pyruvate carboxylase: pca (MCOO_49660).
(4) Oxaloacetate <=> (S)-Malate. Reaction R00342 (mdh), as in step 2 of reaction sequence 5.
(5) (S)-Malate <=> Fumarate. (S)-Malate <=> Fumarate + H2O (R01082, EC 4.2.1.2). Catalysed by fumarate hydratase, class II: fumC (MCOO_20430).
(6) Fumarate <=> Succinate. Quinone + Succinate <=> Hydroquinone + Fumarate (R02164, EC 1.3.5.1). Catalysed by succinate dehydrogenase flavoprotein subunit: MCOO_36110; succinate dehydrogenase iron-sulfur subunit: MCOO_36100.
(7) Succinate <=> Succinyl-CoA. ATP + Succinate + CoA <=> ADP + Orthophosphate + Succinyl-CoA (R00405, EC 6.2.1.5). Catalysed by succinyl-CoA synthetase alpha subunit: sucD (MCOO_22550); succinyl-CoA synthetase beta subunit: sucC (MCOO_22560).
(8) Succinyl-CoA <=> 2-Oxoglutarate. 2 Reduced ferredoxin + Succinyl-CoA + CO2 + 2 H+ <=> 2 Oxidized ferredoxin + 2-Oxoglutarate + CoA (R01197, EC 1.2.7.11, 1.2.7.3). Catalysed by 2-oxoglutarate/2-oxoacid ferredoxin oxidoreductase subunit alpha: MCOO_15250; 2-oxoglutarate/2-oxoacid ferredoxin oxidoreductase subunit beta: korB.
(9) 2-Oxoglutarate <=> Isocitrate. Isocitrate + NADP+ <=> 2-Oxoglutarate + CO2 + NADPH + H+ (R00267, EC 1.1.1.42). Catalysed by isocitrate dehydrogenase: icd2 (MCOO_43800).
(10) Isocitrate <=> cis-Aconitate. Isocitrate <=> cis-Aconitate + H2O (R01900, EC 4.2.1.3). Catalysed by aconitate hydratase: acn (MCOO_05250).
(11) cis-Aconitate <=> Citrate. Citrate <=> cis-Aconitate + H2O (R01325, EC 4.2.1.3). Catalysed by aconitate hydratase: acn.
(12) Citrate <=> (3S)-Citryl-CoA. Reaction R01322. No gene is listed for this step.
(13) (3S)-Citryl-CoA <=> Oxaloacetate + Acetyl-CoA. Reaction R00354. No gene is listed for this step.

Reaction sequence 7 (genes listed for only part of it)
(1) CO2 + D-Ribulose 1,5-bisphosphate <=> 3-Phospho-D-glycerate. Reaction R00024. No gene is listed for this step.
(2) 3-Phospho-D-glycerate <=> 3-Phospho-D-glyceroyl phosphate. ATP + 3-Phospho-D-glycerate <=> ADP + 3-Phospho-D-glyceroyl phosphate (R01512, EC 2.7.2.3). Catalysed by phosphoglycerate kinase: pgk (MCOO_04800).
(3) 3-Phospho-D-glyceroyl phosphate <=> D-Glyceraldehyde 3-phosphate. D-Glyceraldehyde 3-phosphate + Orthophosphate + NAD+ <=> 3-Phospho-D-glyceroyl phosphate + NADH + H+ (R01061, EC 1.2.1.12). Catalysed by glyceraldehyde 3-phosphate dehydrogenase (phosphorylating): gapA (MCOO_04790), MCOO_35520.
(4) D-Glyceraldehyde 3-phosphate <=> Glycerone phosphate (R01015, EC 5.3.1.1). Catalysed by triosephosphate isomerase (TIM): tpiA (MCOO_04810).
(5) D-Glyceraldehyde 3-phosphate + Glycerone phosphate <=> D-Fructose 1,6-bisphosphate. D-Fructose 1,6-bisphosphate <=> Glycerone phosphate + D-Glyceraldehyde 3-phosphate (R01068, EC 4.1.2.13). Catalysed by fructose-bisphosphate aldolase, class I: MCOO_47950; fructose-bisphosphate aldolase, class II: fba (MCOO_37490).
(6) D-Fructose 1,6-bisphosphate <=> D-Fructose 6-phosphate. D-Fructose 1,6-bisphosphate + H2O <=> D-Fructose 6-phosphate + Orthophosphate (R00762, EC 3.1.3.11). Catalysed by fructose-1,6-bisphosphatase II: glpX (MCOO_20420).
(7) D-Fructose 6-phosphate + D-Glyceraldehyde 3-phosphate <=> D-Erythrose 4-phosphate + D-Xylulose 5-phosphate. Reaction R01067 (tkt), as in step 8 of reaction sequence 1.
(8) D-Erythrose 4-phosphate + Glycerone phosphate <=> Sedoheptulose 1,7-bisphosphate. Sedoheptulose 1,7-bisphosphate <=> Glycerone phosphate + D-Erythrose 4-phosphate (R01829, EC 4.1.2.13). Catalysed by fructose-bisphosphate aldolase, class I: MCOO_47950; fructose-bisphosphate aldolase, class II: fba.
(9) From the product of step 7: D-Erythrose 4-phosphate + D-Fructose 6-phosphate <=> Sedoheptulose 7-phosphate + D-Glyceraldehyde 3-phosphate. Reaction R08575 (tal), as in step 7 of reaction sequence 1.
(10) From the product of step 8: Sedoheptulose 1,7-bisphosphate <=> Sedoheptulose 7-phosphate. Reaction R01845. No gene is listed for this step.
(11) Sedoheptulose 7-phosphate + D-Glyceraldehyde 3-phosphate <=> D-Ribose 5-phosphate + D-Xylulose 5-phosphate. Reaction R01641 (tkt), as in step 6 of reaction sequence 1.
(12) D-Ribose 5-phosphate <=> D-Ribulose 5-phosphate. Reaction R01056 (rpiB), as in step 5 of reaction sequence 1.
(13) From the product of step 11: D-Xylulose 5-phosphate <=> D-Ribulose 5-phosphate. Reaction R01529 (rpe), as in step 4 of reaction sequence 1.
(14) D-Ribulose 5-phosphate <=> D-Ribulose 1,5-bisphosphate. Reaction R01523. No gene is listed for this step.

Reaction sequence 8
(1) 5-Amino-6-(1-D-ribitylamino)uracil <=> 5-Amino-5-(4-hydroxybenzyl)-6-(D-ribitylimino)-5,6-dihydrouracil. 5-Amino-6-(1-D-ribitylamino)uracil + L-Tyrosine + S-Adenosyl-L-methionine <=> 5-Amino-5-(4-hydroxybenzyl)-6-(D-ribitylimino)-5,6-dihydrouracil + Iminoglycine + L-Methionine + 5'-Deoxyadenosine (R12161, EC 2.5.1.147). Catalysed by FO synthase: fbiC (MCOO_19510).
(2) 5-Amino-5-(4-hydroxybenzyl)-6-(D-ribitylimino)-5,6-dihydrouracil <=> 7,8-Didemethyl-8-hydroxy-5-deazariboflavin. 5-Amino-5-(4-hydroxybenzyl)-6-(D-ribitylimino)-5,6-dihydrouracil + S-Adenosyl-L-methionine <=> 7,8-Didemethyl-8-hydroxy-5-deazariboflavin + Ammonia + L-Methionine + 5'-Deoxyadenosine (R12162, EC 4.3.1.32). Catalysed by FO synthase: fbiC.
(3) New starting compound: (2S)-2-Phospholactate <=> (2S)-Lactyl-2-diphospho-5'-guanosine. (2S)-2-Phospholactate + GTP <=> (2S)-Lactyl-2-diphospho-5'-guanosine + Diphosphate (R09397, EC 2.7.7.68). Catalysed by 2-phospho-L-lactate/phosphoenolpyruvate guanylyltransferase: cofC (MCOO_49500).
(4) (2S)-Lactyl-2-diphospho-5'-guanosine + 7,8-Didemethyl-8-hydroxy-5-deazariboflavin <=> Coenzyme F420-0. 7,8-Didemethyl-8-hydroxy-5-deazariboflavin + (2S)-Lactyl-2-diphospho-5'-guanosine <=> Coenzyme F420-0 + GMP (R09398, EC 2.7.8.28). Catalysed by LPPG:FO 2-phospho-L-lactate transferase: cofD (MCOO_44640).
(5) Coenzyme F420-0 <=> Coenzyme F420-1. Coenzyme F420-0 + GTP + L-Glutamate <=> Coenzyme F420-1 + GDP + Orthophosphate (R09399, EC 6.3.2.31). Catalysed by dehydro coenzyme F420 reductase / coenzyme F420-0:L-glutamate ligase / coenzyme F420-1:gamma-L-glutamate ligase: fbiB (MCOO_44630).
(6) Coenzyme F420-1 <=> Coenzyme F420. Coenzyme F420-1 + GTP + L-Glutamate <=> Coenzyme F420 + GDP + Orthophosphate (R09400, EC 6.3.2.34). Catalysed by dehydro coenzyme F420 reductase / coenzyme F420-0:L-glutamate ligase / coenzyme F420-1:gamma-L-glutamate ligase: fbiB.

Reaction sequence 9 (genes listed for only part of it)
(1) Oxaloacetate + Propanoyl-CoA <=> 2-Methylcitrate. 2-Methylcitrate + CoA <=> Propanoyl-CoA + Oxaloacetate + H2O (R00931, EC 2.3.3.5). Catalysed by 2-methylcitrate synthase: MCOO_19950.
(2) 2-Methylcitrate <=> 2-Methyl-trans-aconitate. Reaction R11263. No gene is listed for this step.
(3) 2-Methyl-trans-aconitate <=> (Z)-But-2-ene-1,2,3-tricarboxylate. Reaction R11264. No gene is listed for this step.
  Alternative to steps 2-3: 2-Methylcitrate <=> (Z)-But-2-ene-1,2,3-tricarboxylate. 2-Methylcitrate <=> (Z)-But-2-ene-1,2,3-tricarboxylate + H2O (R04424, EC 4.2.1.79). Catalysed by 2-methylcitrate dehydratase: MCOO_00240, MCOO_19970.
(4) (Z)-But-2-ene-1,2,3-tricarboxylate <=> (2S,3R)-3-Hydroxybutane-1,2,3-tricarboxylate. (2S,3R)-3-Hydroxybutane-1,2,3-tricarboxylate <=> (Z)-But-2-ene-1,2,3-tricarboxylate + H2O (R04425, EC 4.2.1.99). Catalysed by aconitate hydratase A / 2-methylisocitrate dehydratase: acn.
(5) (2S,3R)-3-Hydroxybutane-1,2,3-tricarboxylate <=> Succinate. (2S,3R)-3-Hydroxybutane-1,2,3-tricarboxylate <=> Pyruvate + Succinate (R00409, EC 4.1.3.30). Catalysed by isocitrate/methylisocitrate lyase: aceA_1 (MCOO_39060), aceA_2 (MCOO_46070); methylisocitrate lyase: prpB (MCOO_19960).
(6) Succinate <=> Fumarate. Reaction R02164 (MCOO_36110, MCOO_36100), as in step 6 of reaction sequence 6.
(7) Fumarate <=> (S)-Malate. Reaction R01082 (fumC), as in step 5 of reaction sequence 6.
(8) (S)-Malate <=> Oxaloacetate. Reaction R00342 (mdh), as in step 2 of reaction sequence 5. Alternatively: (S)-Malate + Quinone <=> Oxaloacetate + Hydroquinone (R00361, EC 1.1.5.4). Catalysed by malate dehydrogenase (quinone): mqo (MCOO_01060).

Further reactions
  Acetyl-CoA <=> Malonyl-CoA. ATP + Acetyl-CoA + HCO3- <=> ADP + Orthophosphate + Malonyl-CoA (R00742, EC 6.4.1.2). Catalysed by acetyl-CoA carboxylase biotin carboxyl carrier protein: MCOO_45190; acetyl-CoA/propionyl-CoA/long-chain acyl-CoA carboxylase, biotin carboxylase, biotin carboxyl carrier protein: MCOO_44310; acetyl-CoA/propionyl-CoA carboxylase carboxyl transferase subunit: accD6 (MCOO_12840).
  3-Hydroxypropionyl-CoA <=> Propenoyl-CoA. 3-Hydroxypropionyl-CoA <=> Propenoyl-CoA + H2O (R03045, EC 4.2.1.17). Catalysed by enoyl-CoA hydratase: echA12_1 (MCOO_05210), echA14 (MCOO_15560), echA8 (MCOO_20740), echA17 (MCOO_48680); 3-hydroxyacyl-CoA dehydrogenase / enoyl-CoA hydratase / 3-hydroxybutyryl-CoA epimerase: MCOO_23660.
  Propanoyl-CoA <=> (S)-Methylmalonyl-CoA. ATP + Propanoyl-CoA + HCO3- <=> ADP + Orthophosphate + (S)-Methylmalonyl-CoA (R01859, EC 6.4.1.3). Catalysed by acetyl-CoA/propionyl-CoA/long-chain acyl-CoA carboxylase, biotin carboxylase, biotin carboxyl carrier protein: MCOO_44310; acetyl-CoA/propionyl-CoA carboxylase carboxyl transferase subunit: accD6; propionyl-CoA/long-chain acyl-CoA carboxylase carboxyl transferase subunit: MCOO_44360; acyl-CoA carboxylase epsilon subunit: accE5 (MCOO_44350).
  (S)-Methylmalonyl-CoA <=> (R)-Methylmalonyl-CoA. (R)-Methylmalonyl-CoA <=> (S)-Methylmalonyl-CoA (R02765, EC 5.1.99.1). Catalysed by methylmalonyl-CoA/ethylmalonyl-CoA epimerase: mce (MCOO_17170).
  (R)-Methylmalonyl-CoA <=> Succinyl-CoA (R00833, EC 5.4.99.2). Catalysed by methylmalonyl-CoA mutase: mutA (MCOO_05460), mutB (MCOO_05470); methylmalonyl-CoA mutase, N-terminal domain: MCOO_13340; methylmalonyl-CoA mutase, C-terminal domain: MCOO_13330.
  2-Methylfumaryl-CoA <=> 3-Methylfumaryl-CoA (R09283, EC 5.4.1.3). Catalysed by 2-methylfumaryl-CoA isomerase: MCOO_16820.
  Crotonoyl-CoA <=> (S)-3-Hydroxybutanoyl-CoA. (S)-3-Hydroxybutanoyl-CoA <=> Crotonoyl-CoA + H2O (R03026, EC 4.2.1.17). Catalysed by enoyl-CoA hydratase: echA12_1, echA14, echA8, echA17; 3-hydroxyacyl-CoA dehydrogenase / enoyl-CoA hydratase / 3-hydroxybutyryl-CoA epimerase: MCOO_23660.
  (S)-3-Hydroxybutanoyl-CoA <=> Acetoacetyl-CoA. (S)-3-Hydroxybutanoyl-CoA + NAD+ <=> Acetoacetyl-CoA + NADH + H+ (R01975, EC 1.1.1.35). Catalysed by 3-hydroxyacyl-CoA dehydrogenase / enoyl-CoA hydratase / 3-hydroxybutyryl-CoA epimerase: MCOO_23660.
  Acetoacetyl-CoA <=> Acetyl-CoA. 2 Acetyl-CoA <=> CoA + Acetoacetyl-CoA (R00238, EC 2.3.1.16, 2.3.1.9). Catalysed by acetyl-CoA C-acetyltransferase: MCOO_09220, MCOO_09850, MCOO_16830, fadA4 (MCOO_17160), fadA3 (MCOO_20700), MCOO_22540, MCOO_23110, MCOO_23670, MCOO_26680, MCOO_26970, fadA6 (MCOO_27150), MCOO_36050; acetyl-CoA acyltransferase: MCOO_01310, fadA (MCOO_07980), MCOO_16590, MCOO_19840, MCOO_24260, ltp1 (MCOO_36750).
  2-Hydroxymuconate semialdehyde <=> 2-Hydroxy-2,4-pentadienoate. 2-Hydroxy-2,4-pentadienoate + Formate <=> 2-Hydroxymuconate semialdehyde + H2O (R02604, EC 3.7.1.9). Catalysed by 2-hydroxymuconate-semialdehyde hydrolase: MCOO_07730.
  2-Hydroxy-5-methyl-cis,cis-muconic semialdehyde <=> 2-Hydroxy-cis-hex-2,4-dienoate. 2-Hydroxy-5-methyl-cis,cis-muconic semialdehyde + H2O <=> Formate + 2-Hydroxy-cis-hex-2,4-dienoate (R05865, EC 3.7.1.9). Catalysed by 2-hydroxymuconate-semialdehyde hydrolase: MCOO_07730.
  (2S)-Ethylmalonyl-CoA <=> (2R)-Ethylmalonyl-CoA (R09979, EC 5.1.99.1). Catalysed by methylmalonyl-CoA/ethylmalonyl-CoA epimerase: mce.
  Oxaloacetate + Acetyl-CoA <=> Citrate. Citrate + CoA <=> Acetyl-CoA + H2O + Oxaloacetate (R00351, EC 2.3.3.1, 2.3.3.5). Catalysed by citrate synthase: MCOO_19950, gltA2 (MCOO_23300), citA (MCOO_23330).
  Isocitrate <=> Oxalosuccinate. Isocitrate + NADP+ <=> Oxalosuccinate + NADPH + H+ (R01899, EC 1.1.1.42). Catalysed by isocitrate dehydrogenase: icd2.
  Oxalosuccinate <=> 2-Oxoglutarate. Oxalosuccinate <=> 2-Oxoglutarate + CO2 (R00268, EC 1.1.1.42). Catalysed by isocitrate dehydrogenase: icd2.
  2-Oxoglutarate <=> L-Glutamate. L-Glutamate + NADP+ + H2O <=> 2-Oxoglutarate + Ammonia + NADPH + H+ (R00248, EC 1.4.1.13). Catalysed by glutamate synthase (NADPH) large chain: gltB (MCOO_30880); glutamate synthase (NADPH) small chain: gltD (MCOO_30870).
  5-Aminopentanoate <=> 5-Oxopentanoate. 5-Aminopentanoate + 2-Oxoglutarate <=> 5-Oxopentanoate + L-Glutamate (R02274, EC 2.6.1.48). Catalysed by 4-aminobutyrate aminotransferase / (S)-3-amino-2-methylpropionate transaminase / 5-aminovalerate transaminase: gabT (MCOO_03470).
  5-Oxopentanoate <=> Glutarate. 5-Oxopentanoate + NAD+ + H2O <=> Glutarate + NADH + H+ (R02401, EC 1.2.1.20). Catalysed by succinate-semialdehyde dehydrogenase / glutarate-semialdehyde dehydrogenase: MCOO_01660, gabD1 (MCOO_35930).
  Glutaryl-CoA <=> Crotonoyl-CoA. Glutaryl-CoA + Electron-transferring flavoprotein <=> Crotonoyl-CoA + Reduced electron-transferring flavoprotein + CO2 (R02488, EC 1.3.8.6). Catalysed by glutaryl-CoA dehydrogenase: fadE7 (MCOO_37700), MCOO_45110.
  Glycine <=> L-Serine. 5,10-Methylenetetrahydrofolate + Glycine + H2O <=> Tetrahydrofolate + L-Serine (R00945, EC 2.1.2.1). Catalysed by glycine hydroxymethyltransferase: glyA1 (MCOO_20500).
  D-Glycerate <=> 2-Phospho-D-glycerate. D-Glycerate + ATP <=> 2-Phospho-D-glycerate + ADP (R08572, EC 2.7.1.165). Catalysed by glycerate 2-kinase: MCOO_12120.
  2-Phospho-D-glycerate <=> Phosphoenolpyruvate. 2-Phospho-D-glycerate <=> Phosphoenolpyruvate + H2O (R00658, EC 4.2.1.11). Catalysed by enolase 1/2/3: eno_1 (MCOO_21090), eno_2 (MCOO_47560).
  4-Methylbenzyl alcohol <=> p-Tolualdehyde. 4-Methylbenzyl alcohol + NAD+ <=> p-Tolualdehyde + NADH + H+ (R05282, EC 1.1.1.90). Catalysed by aryl-alcohol dehydrogenase: MCOO_07490.
  2-Methylbenzyl alcohol <=> 2-Methylbenzaldehyde. 2-Methylbenzyl alcohol + NAD+ <=> 2-Methylbenzaldehyde + NADH + H+ (R05348, EC 1.1.1.90). Catalysed by aryl-alcohol dehydrogenase: MCOO_07490.
  3-Methylbenzyl alcohol <=> 3-Methylbenzaldehyde. 3-Methylbenzyl alcohol + NAD+ <=> 3-Methylbenzaldehyde + NADH + H+ (R05347, EC 1.1.1.90). Catalysed by aryl-alcohol dehydrogenase: MCOO_07490.
  2-(1,2-Epoxy-1,2-dihydrophenyl)acetyl-CoA <=> 2-Oxepin-2(3H)-ylideneacetyl-CoA (R09837, EC 5.3.3.18). Catalysed by 2-(1,2-epoxy-1,2-dihydrophenyl)acetyl-CoA isomerase: MCOO_16730, paaG_3 (MCOO_45130).
  3-Oxo-5,6-dehydrosuberyl-CoA <=> 5-Carboxy-2-pentenoyl-CoA. 3-Oxo-5,6-dehydrosuberyl-CoA + CoA <=> 5-Carboxy-2-pentenoyl-CoA + Acetyl-CoA (R09839, EC 2.3.1.223). Catalysed by 2-(1,2-epoxy-1,2-dihydrophenyl)acetyl-CoA isomerase: MCOO_16730, paaG_3.
  5-Carboxy-2-pentenoyl-CoA <=> (3S)-3-Hydroxyadipyl-CoA. 5-Carboxy-2-pentenoyl-CoA + H2O <=> (3S)-3-Hydroxyadipyl-CoA (R06942, EC 4.2.1.17). Catalysed by enoyl-CoA hydratase: echA12_1, echA14, echA8, echA17; 3-hydroxyacyl-CoA dehydrogenase / enoyl-CoA hydratase / 3-hydroxybutyryl-CoA epimerase: MCOO_23660.
  (3S)-3-Hydroxyadipyl-CoA <=> 3-Oxoadipyl-CoA. (3S)-3-Hydroxyadipyl-CoA + NAD+ <=> 3-Oxoadipyl-CoA + NADH + H+ (R06941, EC 1.1.1.157, 1.1.1.35). Catalysed by 3-hydroxybutyryl-CoA dehydrogenase: fadB2 (MCOO_39070), MCOO_45000; 3-hydroxyacyl-CoA dehydrogenase / enoyl-CoA hydratase / 3-hydroxybutyryl-CoA epimerase: MCOO_23660.
  3-Oxoadipyl-CoA <=> Succinyl-CoA. Succinyl-CoA + Acetyl-CoA <=> CoA + 3-Oxoadipyl-CoA (R00829, EC 2.3.1.16). Catalysed by acetyl-CoA acyltransferase: MCOO_01310, fadA, MCOO_16590, MCOO_19840, MCOO_24260, ltp1.
  5,10-Methylenetetrahydromethanopterin <=> 5-Methyl-5,6,7,8-tetrahydromethanopterin. 5,10-Methylenetetrahydromethanopterin + Reduced coenzyme F420 <=> 5-Methyl-5,6,7,8-tetrahydromethanopterin + Coenzyme F420 (R04464, EC 1.5.98.2). Catalysed by 5,10-methylenetetrahydromethanopterin reductase: MCOO_10090.
  Acetate <=> Acetyl-CoA. ATP + Acetate + CoA <=> AMP + Diphosphate + Acetyl-CoA (R00235, EC 6.2.1.1). Catalysed by acetyl-CoA synthetase: acsA (MCOO_28210).
  10-Formyltetrahydrofolate <=> 5,10-Methenyltetrahydrofolate. 5,10-Methenyltetrahydrofolate + H2O <=> 10-Formyltetrahydrofolate + H+ (R01655, EC 3.5.4.9). Catalysed by methylenetetrahydrofolate dehydrogenase (NADP+) / methenyltetrahydrofolate cyclohydrolase: folD (MCOO_43720).
  5,10-Methenyltetrahydrofolate <=> 5,10-Methylenetetrahydrofolate. 5,10-Methylenetetrahydrofolate + NADP+ <=> 5,10-Methenyltetrahydrofolate + NADPH (R01220, EC 1.5.1.5). Catalysed by methylenetetrahydrofolate dehydrogenase (NADP+) / methenyltetrahydrofolate cyclohydrolase: folD.
  (2R)-3-Sulfolactate <=> 3-Sulfopyruvate. (2R)-3-Sulfolactate + NAD+ <=> 3-Sulfopyruvate + NADH + H+ (R07136, EC 1.1.1.37). Catalysed by malate dehydrogenase: mdh.

This pathway is Microbial metabolism in diverse environments - Mycobacterium cookii.
KEGG pathway mcoo01120
Class: Pathway map
